Cardiolipin Biosynthesis CL(i-12:0/i-24:0/a-15:0/i-12:0)[rac] (PW566933)

Organism: Mus musculus
Category: Metabolic
Propagated by homology from PW519691

Reactions among these elements
1. Dihydroxyacetone phosphate + NADH => Glycerol 3-phosphate + NAD; catalyst: Glycerol-3-phosphate dehydrogenase [NAD(+)], cytoplasmic (Gpd1)
2. Isododecanoyl-CoA + Glycerol 3-phosphate => Coenzyme A + LysoPA(i-12:0/0:0); catalyst: Glycerol-3-phosphate acyltransferase
3. LysoPA(i-12:0/0:0) + Isotetracosanoyl-CoA => PA(i-12:0/i-24:0) + Coenzyme A; catalyst: 1-Acyl-sn-glycerol-3-phosphate acyltransferase epsilon
4. Cytidine triphosphate + PA(i-12:0/i-24:0) => Pyrophosphate + CDP-DG(i-12:0/i-24:0); catalyst: Phosphatidate cytidylyltransferase 2
5. CDP-DG(i-12:0/i-24:0) + Glycerol 3-phosphate => PGP(i-12:0/i-24:0) + Cytidine monophosphate; catalyst: CDP-diacylglycerol--glycerol-3-phosphate 3-phosphatidyltransferase, mitochondrial

Proteins
Glycerol-3-phosphate dehydrogenase [NAD(+)], cytoplasmic (Gpd1, P13707); Glycerol-3-phosphate dehydrogenase [NAD(+)], cytoplasmic (Gpd1, Q5DTS5); 1-Acyl-sn-glycerol-3-phosphate acyltransferase epsilon (Agpat5, Q9D1E8); 1-acyl-sn-glycerol-3-phosphate acyltransferase epsilon (Agpat5, Q8CGN6); Phosphatidate cytidylyltransferase 2 (Cds2, Q99L43); Phosphatidate cytidylyltransferase 2 (Cds2, Q6NSU1); CDP-diacylglycerol--glycerol-3-phosphate 3-phosphatidyltransferase, mitochondrial (Pgs1, Q8BHF7); CDP-diacylglycerol--glycerol-3-phosphate 3-phosphatidyltransferase, mitochondrial (Pgs1, Q8R4R7); Phosphatidylglycerophosphatase and protein-tyrosine phosphatase 1 (Ptpmt1, Q66GT5); Phosphatidylglycerophosphatase and protein-tyrosine phosphatase 1 (Ptpmt1, Q9D622); Glycerol-3-phosphate acyltransferase; Cardiolipin synthase

Genes in the diagram
Gpam, Crls1

Metabolites
CDP-DG(a-15:0/i-12:0); CDP-DG(i-12:0/i-24:0); Coenzyme A; Cytidine monophosphate; Cytidine triphosphate; Dihydroxyacetone phosphate; Glycerol 3-phosphate; Hydrogen Ion; Isododecanoyl-CoA; Isotetracosanoyl-CoA; LysoPA(i-12:0/0:0); NAD; NADH; PA(i-12:0/i-24:0); PG(16:0/16:0); PGP(i-12:0/i-24:0); Phosphate; Pyrophosphate; Water

Description
Cardiolipin (CL) is an important component of the inner mitochondrial membrane where it constitutes about 20% of the total lipid composition. It is essential for the optimal function of numerous enzymes that are involved in mitochondrial energy metabolism (Wikipedia). Cardiolipin biosynthesis occurs mainly in the mitochondria, but there also exists an alternative synthesis route for CDP-diacylglycerol that takes place in the endoplasmic reticulum. This second route may supplement this pathway. All membrane-localized enzymes are coloured dark green in the image. First, dihydroxyacetone phosphate (or glycerone phosphate) from glycolysis is used by the cytosolic enzyme glycerol-3-phosphate dehydrogenase [NAD(+)] to synthesize sn-glycerol 3-phosphate. Second, the mitochondrial outer membrane enzyme glycerol-3-phosphate acyltransferase esterifies an acyl-group to the sn-1 position of sn-glycerol 3-phosphate to form 1-acyl-sn-glycerol 3-phosphate (lysophosphatidic acid or LPA). Third, the enzyme 1-acyl-sn-glycerol-3-phosphate acyltransferase converts LPA into phosphatidic acid (PA or 1,2-diacyl-sn-glycerol 3-phosphate) by esterifying an acyl-group to the sn-2 position of the glycerol backbone. PA is then transferred to the inner mitochondrial membrane to continue cardiolipin synthesis. Fourth, magnesium-dependent phosphatidate cytidylyltransferase catalyzes the conversion of PA into CDP-diacylglycerol. Fifth, CDP-diacylglycerol--glycerol-3-phosphate 3-phosphatidyltransferase synthesizes phosphatidylglycerophosphate (PGP). Sixth, phosphatidylglycerophosphatase and protein-tyrosine phosphatase dephosphorylates PGP to form phosphatidylglycerol (PG). Last, cardiolipin synthase catalyzes the synthesis of cardiolipin by transferring a phosphatidyl group from a second CDP-diacylglycerol to PG. It requires a divalent metal cation cofactor.